iAN1128_sucrose (SBGlab/PROMICON): Lipopolysaccharide biosynthesis
Organism: an organism or community that the file does not name
17 reactions and 14 genes.
The model file names no subsystems; reactions are grouped by the subsystem or pathway that their identifiers have in BiGG, VMH, KEGG or MetaCyc, so a group may be only a fragment of its pathway.

- Phosphoenolpyruvate + D-Arabinose5-phosphate + H2O -> 3-Deoxy-D-manno-octulosonate8-phosphate + Orthophosphate in the cytosol. 2-Dehydro-3-deoxy-D-octonate-8-phosphate, encoded by RPA2879.
- 3-Deoxy-D-manno-octulosonate8-phosphate + H2O -> 3-Deoxy-D-manno-octulosonate + Orthophosphate in the cytosol. 3-Deoxy-D-manno-octulosonate-8-phosphate 8-phosphohydrolase, encoded by gapfilled.
- CTP + 3-Deoxy-D-manno-octulosonate -> Diphosphate + CMP-3-deoxy-D-manno-octulosonate in the cytosol. CTP3-deoxy-D-manno-octulosonate cytidylyltransferase, encoded by RPA3694.
- CMP-3-deoxy-D-manno-octulosonate + 2,3,2'3'-Tetrakis(3-hydroxytetradecanoyl)-D-glucosaminyl-1,6-beta-D- <-> CMP + 3-Deoxy-D-manno-octulosonyl-lipidIV(A) + 3 H in the cytosol. 3-deoxy-D-manno-octulosonic acid transferase, encoded by RPA1158.
- CMP-3-deoxy-D-manno-octulosonate + 3-Deoxy-D-manno-octulosonyl-lipidIV(A) <-> CMP + Di[3-deoxy-D-manno-octulosonyl]-lipidIV(A) + H in the cytosol. 3-deoxy-D-manno-octulosonic acid transferase, encoded by RPA1158.
- Dodecanoyl-[acyl-carrierprotein] + Di[3-deoxy-D-manno-octulosonyl]-lipidIV(A) <-> Acyl-carrierprotein + Lauroyl-KDO2-lipidIV(A) in the cytosol. Endotoxin Synthesis (lauroyl transferase), encoded by RPA2017.
- UDP-N-acetyl-D-glucosamine + (3R)-3-Hydroxytetradecanoyl-[acyl-carrierprotein] <-> Acyl-carrierprotein + UDP-3-O-(3-hydroxytetradecanoyl)-N-acetylglucosamine in the cytosol. (R)-3-Hydroxytetradecanoly-[acyl-carrier-protein]UDP-N-acetyl-, encoded by RPA2911.
- (3R)-3-Hydroxytetradecanoyl-[acyl-carrierprotein] + UDP-3-O-(3-hydroxytetradecanoyl)-D-glucosamine <-> Acyl-carrierprotein + UDP-2,3-bis(3-hydroxytetradecanoyl)glucosamine + H in the cytosol. UDP-3-O-(3-hydroxymyristoyl)glucosamine acyltransferase, encoded by RPA2913.
- UDP-2,3-bis(3-hydroxytetradecanoyl)glucosamine + 2,3-Bis(3-hydroxytetradecanoyl)-beta-D-glucosaminyl1-phosphate <-> UDP + 2,3,2',3'-Tetrakis(3-hydroxytetradecanoyl)-D-glucosaminyl-1,6-beta- + H in the cytosol. UDP-2,3-bis(3-hydroxytetradecanoyl)-beta-D-glucosamine2,3-bis-(3-, encoded by RPA2909.
- ATP + 2,3,2',3'-Tetrakis(3-hydroxytetradecanoyl)-D-glucosaminyl-1,6-beta- + H <-> ADP + 2,3,2'3'-Tetrakis(3-hydroxytetradecanoyl)-D-glucosaminyl-1,6-beta-D- in the cytosol. ATP2,3,2,3-tetrakis(3-hydroxytetradecanoyl)-D-glucosaminyl-beta-, encoded by RPA1159.
- UDP-2,3-bis(3-hydroxytetradecanoyl)glucosamine + H2O -> UMP + 2,3-Bis(3-hydroxytetradecanoyl)-beta-D-glucosaminyl1-phosphate + 2 H in the cytosol. UDP-2,3-bis(3-hydroxytetradecanoyl)glucosamine diphosphatase, encoded by gapfilled.
- UDP-3-O-(3-hydroxytetradecanoyl)-N-acetylglucosamine + H2O <-> UDP-3-O-(3-hydroxytetradecanoyl)-D-glucosamine + Acetate in the cytosol. UDP-3-O-acetylglucosamine deacetylase, encoded by RPA3521.
- Sedoheptulose7-phosphate <-> D-glycero-D-manno-Heptose 7-phosphate in the cytosol. sedoheptulose 7-phosphate isomerase, encoded by RPA3987.
- ATP + D-glycero-D-manno-Heptose 7-phosphate -> ADP + D-glycero-D-manno-Heptose 1,7-bisphosphate + H in the cytosol. D-glycero-D-manno-heptose 7-phosphate kinase, encoded by RPA3984.
- D-glycero-D-manno-Heptose 1,7-bisphosphate + H2O -> D-glycero-D-manno-Heptose 1-phosphate + Orthophosphate in the cytosol. D-glycero-D-manno-heptose 1,7-bisphosphate phosphatase, encoded by RPA3988.
- ATP + D-glycero-D-manno-Heptose 1-phosphate + H -> Diphosphate + ADP-D-glycero-beta-D-manno-heptose in the cytosol. D-glycero-D-manno-hepose 1-phosphate adenyltransferase, encoded by RPA3984.
- ADP-D-glycero-beta-D-manno-heptose <-> ADP-L-glycero-D-manno-heptose in the cytosol. ADP-D-glycero-D-manno-heptose 6-epimerase, encoded by RPA3985.